GCF_964246375.1 (pascalaldo/bigg_models_data): Glycerolipid metabolism
Organism: an organism or community that the file does not name
3 reactions and 3 genes.
The model file names no subsystems; reactions are grouped by the subsystem or pathway that their identifiers have in BiGG, VMH, KEGG or MetaCyc, so a group may be only a fragment of its pathway.

reaction | equation | compartment | EC | gene rule | PMID
ALCD19y: Alcohol dehydrogenase  glycerol  NADP | D-Glyceraldehyde + H+ + NADPH <=> Glycerol + NADP+ | cytosol | 1.1.1.2, 1.1.1.21, 1.1.1.372, 1.1.1.72 | CLOINNGCF_964246375_15515 | -
DHAK: Dihydroxyacetone kinase | ATP + Dihydroxyacetone => ADP + Dihydroxyacetone phosphate + H+ | cytosol | 2.7.1.29 | CLOINNGCF_964246375_14200 | -
GLYALDDr: D-Glyceraldehyde dehydrogenase | D-Glyceraldehyde + H2O + NAD+ => (R)-Glycerate + 2 H+ + NADH | cytosol | 1.2.1.3 | CLOINNGCF_964246375_15310 | -